One subsystem of KBase model GCF_000176855.2, a genome-scale metabolic model of Paracidovorax avenae ATCC 19860: 18 reactions and 12 genes.
The model file names no subsystems; reactions are grouped by the subsystem or pathway that their identifiers have in BiGG, VMH, KEGG or MetaCyc, so a group may be only a fragment of its pathway.

1. phosphoenolpyruvate:D-arabinose-5-phosphate C-(1-carboxyvinyl)transferase (phosphate-hydrolysing, 2-carboxy-2-oxoethyl-forming), EC 2.5.1.55, 4.1.2.16
   H2O + Phosphoenolpyruvate + D-Arabinose5-phosphate => Phosphate + 3-Deoxy-D-manno-octulosonate8-phosphate  (cytosol)
   Genes: kdsA

2. 3-Deoxy-D-manno-octulosonate-8-phosphate 8-phosphohydrolase, EC 3.1.3.45
   H2O + 3-Deoxy-D-manno-octulosonate8-phosphate => Phosphate + KDO  (cytosol)
   Genes: ACAV_RS23695

3. CTP:3-deoxy-D-manno-octulosonate cytidylyltransferase, EC 2.7.7.38
   CTP + KDO => PPi + H+ + CMP-KDO  (cytosol)
   Genes: kdsB

4. CMP-3-deoxy-D-manno-oct-2-ulosonate:lipid IVA 3-deoxy-D-manno-oct-2-ulosonate transferase, EC 2.4.99.12
   CMP-KDO + Lipid IV(A) => CMP + H+ + KDO-lipid IV(A)  (cytosol)

5. CMP-3-deoxy-D-manno-oct-2-ulosonate:(KDO)-lipid IVA 3-deoxy-D-manno-oct-2-ulosonate transferase, EC 2.4.99.13
   CMP-KDO + KDO-lipid IV(A) => CMP + H+ + kdo2-lipid iva  (cytosol)

6. Endotoxin Synthesis (lauroyl transferase), EC 2.3.1.-, 2.3.1.241
   kdo2-lipid iva + Dodecanoyl-ACP => Lauroyl-KDO2-lipid IV(A) + ACP  (cytosol)
   Genes: ACAV_RS04655 and ACAV_RS04660

7. Endotoxin Synthesis (myristoyl transferase), EC 2.3.1.-
   Lauroyl-KDO2-lipid IV(A) + Myristoyl-ACP => kdo2-lipid a + ACP  (cytosol)

8. (R)-3-Hydroxytetradecanoly-[acyl-carrier-protein]:UDP-N-acetyl-glucosamine 3-O-(3-hydroxytetradecanoyl)transferase, EC 2.3.1.129
   UDP-N-acetylglucosamine + H+ + HMA => UDP-3-O-(beta-hydroxymyristoyl)-N-acetylglucosamine + ACP  (cytosol)
   Genes: lpxA

9. UDP-3-O-[(3R)-3-hydroxymyristoyl]-N-acetylglucosamine amidohydrolase, EC 3.5.1.108
   H2O + UDP-3-O-(beta-hydroxymyristoyl)-N-acetylglucosamine <=> Acetate + UDP-3-O-(beta-hydroxymyristoyl)-D-glucosamine  (cytosol)
   Genes: lpxC

10. (3R)-3-hydroxymyristoyl-[acyl-carrier protein]:UDP-3-O-[(3R)-3-hydroxymyristoyl]-alpha-D-glucosamine N-acetyltransferase, EC 2.3.1.191
   UDP-3-O-(beta-hydroxymyristoyl)-D-glucosamine + HMA => UDP-2,3-bis(3-hydroxytetradecanoyl)glucosamine + ACP  (cytosol)
   Genes: lpxD

11. UDP-2,3-bis(3-hydroxytetradecanoyl)glucosamine:2,3-bis-(3-hydroxytetradecanoyl)-alpha-D-glucosaminyl-1-phosphate 2,3-bis(3-hydroxytetradecanoyl)-glucosaminyltransferase, EC 2.4.1.182
   UDP-2,3-bis(3-hydroxytetradecanoyl)glucosamine + Lipid X <=> UDP + Lipid A disaccharide  (cytosol)
   Genes: lpxB

12. ATP:2,3,2',3'-tetrakis(3-hydroxytetradecanoyl)-D-glucosaminyl-beta-D-1,6-glucosaminyl-alpha-phosphate 4-O'-phosphotransferase, EC 2.7.1.130
   ATP + Lipid A disaccharide <=> ADP + H+ + Lipid IV(A)  (cytosol)
   Genes: lpxK

13. UDP-2,3-bis[(3R)-3-hydroxymyristoyl]-alpha-D-glucosamine 2,3-bis[(3R)-3-hydroxymyristoyl]-beta-D-glucosaminyl 1-phosphate phosphohydrolase, EC 3.6.1.54
   H2O + UDP-2,3-bis(3-hydroxytetradecanoyl)glucosamine => 2 H+ + UMP + Lipid X  (cytosol)
   Genes: ACAV_RS13950

14. D-glycero-beta-D-manno-heptose-7-phosphate aldose-ketose-isomerase, EC 5.3.1.28
   Sedoheptulose7-phosphate => D-Glycero-D-manno-heptose7-phosphate  (cytosol)

15. ATP:D-glycero-beta-D-manno-heptose 7-phosphate 1-phosphotransferase, EC 2.7.1.167
   ATP + D-Glycero-D-manno-heptose7-phosphate => ADP + H+ + D-Glycero-D-manno-heptose1-7-bisphosphate  (cytosol)

16. D-glycero-beta-D-manno-heptose 1,7-bisphosphate 7-phosphohydrolase, EC 3.1.3.82
   H2O + D-Glycero-D-manno-heptose1-7-bisphosphate => Phosphate + D-Glycero-D-manno-heptose1-phosphate  (cytosol)
   Genes: ACAV_RS20065

17. ATP:D-glycero-beta-D-manno-heptose 1-phosphate adenylyltransferase, EC 2.7.7.70
   ATP + D-Glycero-D-manno-heptose1-phosphate => PPi + ADP-D-glycero-D-manno-heptose  (cytosol)

18. ADP-D-glycero-D-manno-heptose 6-epimerase, EC 5.1.3.20
   ADP-D-glycero-D-manno-heptose => ADP-L-glycero-D-manno-heptose  (cytosol)

Genes: lpxK, kdsA, ACAV_RS23695, ACAV_RS20065, lpxB, lpxD, lpxC, kdsB, ACAV_RS04655, ACAV_RS04660, lpxA, ACAV_RS13950

Subsystem: Lipopolysaccharide biosynthesis